Reactions with no subsystem in Komagataella phaffii GS115 (part 49 of 129)
Subsystem of modelPP_PHO (edkerk/pcSecYeastSpecies), a genome-scale metabolic model of Komagataella phaffii GS115. It holds 18092 reactions and 849 genes.

8184. r_PAS_chr3_0916_SP_degradation
   27 H2O + 27 ATP + PAS_chr3_0916_sp => 27 H+ + 27 Phosphate + 27 ADP + L-Methionine + 4 L-Serine + 4 L-Alanine + L-Aspartate + Glycine + L-Asparagine + L-Phenylalanine + 2 L-Lysine + L-Threonine + 2 L-Leucine + L-Valine + L-Proline + L-Isoleucine  (cytoplasm)

8185. r_PAS_chr3_0922_SP_degradation
   27 H2O + 27 ATP + PAS_chr3_0922_sp => 27 H+ + 27 Phosphate + L-Glutamine + 27 ADP + 2 L-Methionine + L-Serine + 2 L-Alanine + 2 L-Asparagine + L-Arginine + L-Tryptophan + L-Phenylalanine + L-Lysine + 2 L-Tyrosine + 3 L-Threonine + L-Leucine + 2 L-Histidine + L-Isoleucine  (cytoplasm)

8186. r_PAS_chr3_0929_SP_degradation
   23 H2O + 23 ATP + PAS_chr3_0929_sp => 23 H+ + 23 Phosphate + 23 ADP + L-Methionine + L-Serine + L-Alanine + L-Asparagine + L-Phenylalanine + L-Tyrosine + L-Threonine + L-Cysteine + 5 L-Leucine + L-Histidine + 2 L-Valine + 2 L-Isoleucine  (cytoplasm)

8187. r_PAS_chr3_0937_subunit_degradation
   655 H2O + 655 ATP + PAS_chr3_0937_subunit => 655 H+ + 655 Phosphate + 19 L-Glutamine + 32 L-Glutamate + 655 ADP + 9 L-Methionine + 45 L-Serine + 35 L-Alanine + 33 L-Aspartate + 27 Glycine + 34 L-Asparagine + 22 L-Arginine + 2 L-Tryptophan + 28 L-Phenylalanine + 33 L-Lysine + 19 L-Tyrosine + 20 L-Threonine + 4 L-Cysteine + 49 L-Leucine + 7 L-Histidine + 35 L-Valine + 23 L-Proline + 29 L-Isoleucine  (cytoplasm)

8188. r_PAS_chr3_0942_subunit_degradation
   144 H2O + 144 ATP + PAS_chr3_0942_subunit => 144 H+ + 144 Phosphate + 8 L-Glutamine + 4 L-Glutamate + 144 ADP + 7 L-Methionine + 4 L-Serine + 7 L-Alanine + 9 L-Aspartate + 8 Glycine + 6 L-Asparagine + 5 L-Arginine + 2 L-Tryptophan + 6 L-Phenylalanine + 6 L-Lysine + 3 L-Tyrosine + 6 L-Threonine + 9 L-Cysteine + 6 L-Leucine + L-Histidine + 5 L-Valine + 6 L-Proline + 4 L-Isoleucine  (cytoplasm)

8189. r_PAS_chr3_0944_SP_degradation
   27 H2O + 27 ATP + PAS_chr3_0944_sp => 27 H+ + 27 Phosphate + 27 ADP + L-Methionine + 2 L-Serine + L-Alanine + L-Arginine + L-Tyrosine + 3 L-Threonine + L-Cysteine + 6 L-Leucine + 2 L-Valine + 3 L-Isoleucine  (cytoplasm)

8190. r_PAS_chr3_0957_SP_degradation
   27 H2O + 27 ATP + PAS_chr3_0957_sp => 27 H+ + 27 Phosphate + 2 L-Glutamine + 3 L-Glutamate + 27 ADP + L-Methionine + 3 L-Serine + 2 L-Lysine + L-Threonine + 5 L-Leucine + 2 L-Valine + 2 L-Isoleucine  (cytoplasm)

8191. r_PAS_chr3_0975_subunit_degradation
   361 H2O + 361 ATP + PAS_chr3_0975_subunit => 361 H+ + 361 Phosphate + 10 L-Glutamine + 12 L-Glutamate + 361 ADP + 4 L-Methionine + 13 L-Serine + 30 L-Alanine + 15 L-Aspartate + 26 Glycine + 15 L-Asparagine + 12 L-Arginine + L-Tryptophan + 16 L-Phenylalanine + 19 L-Lysine + 4 L-Tyrosine + 13 L-Threonine + 7 L-Cysteine + 22 L-Leucine + 4 L-Histidine + 29 L-Valine + 10 L-Proline + 17 L-Isoleucine  (cytoplasm)

8192. r_PAS_chr3_0999_SP_degradation
   27 H2O + 27 ATP + PAS_chr3_0999_sp => 27 H+ + 27 Phosphate + 2 L-Glutamine + 27 ADP + L-Methionine + L-Serine + L-Alanine + 2 L-Aspartate + 3 L-Phenylalanine + 2 L-Tyrosine + L-Threonine + 3 L-Leucine + 2 L-Histidine + L-Proline + 2 L-Isoleucine  (cytoplasm)

8193. r_PAS_chr3_1012_subunit_degradation
   399 H2O + 399 ATP + PAS_chr3_1012_subunit => 399 H+ + 399 Phosphate + 16 L-Glutamine + 24 L-Glutamate + 399 ADP + 7 L-Methionine + 21 L-Serine + 21 L-Alanine + 13 L-Aspartate + 23 Glycine + 11 L-Asparagine + 14 L-Arginine + 10 L-Phenylalanine + 24 L-Lysine + 18 L-Tyrosine + 15 L-Threonine + 5 L-Cysteine + 27 L-Leucine + 3 L-Histidine + 17 L-Valine + 10 L-Proline + 29 L-Isoleucine  (cytoplasm)

8194. r_PAS_chr3_1021_subunit_degradation
   767 H2O + 767 ATP + PAS_chr3_1021_subunit => 767 H+ + 767 Phosphate + 15 L-Glutamine + 32 L-Glutamate + 767 ADP + 14 L-Methionine + 48 L-Serine + 34 L-Alanine + 37 L-Aspartate + 50 Glycine + 25 L-Asparagine + 22 L-Arginine + 5 L-Tryptophan + 19 L-Phenylalanine + 42 L-Lysine + 18 L-Tyrosine + 45 L-Threonine + 6 L-Cysteine + 51 L-Leucine + 15 L-Histidine + 47 L-Valine + 32 L-Proline + 34 L-Isoleucine  (cytoplasm)

8195. r_PAS_chr3_1033_SP_degradation
   22 H2O + 22 ATP + PAS_chr3_1033_sp => 22 H+ + 22 Phosphate + 22 ADP + L-Methionine + L-Serine + 3 L-Alanine + 3 Glycine + L-Threonine + L-Cysteine + 2 L-Leucine + 4 L-Valine + L-Isoleucine  (cytoplasm)

8196. r_PAS_chr3_1040_SP_degradation
   27 H2O + 27 ATP + PAS_chr3_1040_sp => 27 H+ + 27 Phosphate + 27 ADP + L-Methionine + 2 L-Serine + 4 L-Alanine + L-Aspartate + 2 Glycine + 2 L-Phenylalanine + L-Tyrosine + 2 L-Cysteine + L-Leucine + L-Valine + 2 L-Proline + 2 L-Isoleucine  (cytoplasm)

8197. r_PAS_chr3_1088_subunit_degradation
   865 H2O + 865 ATP + PAS_chr3_1088_subunit => 865 H+ + 865 Phosphate + 24 L-Glutamine + 59 L-Glutamate + 865 ADP + 15 L-Methionine + 49 L-Serine + 28 L-Alanine + 37 L-Aspartate + 38 Glycine + 31 L-Asparagine + 40 L-Arginine + 4 L-Tryptophan + 23 L-Phenylalanine + 60 L-Lysine + 25 L-Tyrosine + 44 L-Threonine + 3 L-Cysteine + 74 L-Leucine + 13 L-Histidine + 44 L-Valine + 19 L-Proline + 37 L-Isoleucine  (cytoplasm)

8198. r_PAS_chr3_1099_SP_degradation
   27 H2O + 27 ATP + PAS_chr3_1099_sp => 27 H+ + 27 Phosphate + 2 L-Glutamate + 27 ADP + L-Methionine + L-Serine + L-Alanine + L-Aspartate + 2 Glycine + L-Phenylalanine + 2 L-Lysine + L-Tyrosine + L-Threonine + 3 L-Leucine + L-Valine + 2 L-Proline + 2 L-Isoleucine  (cytoplasm)

8199. r_PAS_chr3_1110_subunit_degradation
   642 H2O + 642 ATP + PAS_chr3_1110_subunit => 642 H+ + 642 Phosphate + 24 L-Glutamine + 27 L-Glutamate + 642 ADP + 11 L-Methionine + 29 L-Serine + 17 L-Alanine + 25 L-Aspartate + 39 Glycine + 30 L-Asparagine + 30 L-Arginine + 2 L-Tryptophan + 25 L-Phenylalanine + 40 L-Lysine + 13 L-Tyrosine + 24 L-Threonine + 7 L-Cysteine + 60 L-Leucine + 13 L-Histidine + 27 L-Valine + 12 L-Proline + 40 L-Isoleucine  (cytoplasm)

8200. r_PAS_chr3_1111_subunit_degradation
   347 H2O + 347 ATP + PAS_chr3_1111_subunit => 347 H+ + 347 Phosphate + 15 L-Glutamine + 13 L-Glutamate + 347 ADP + 10 L-Methionine + 19 L-Serine + 15 L-Alanine + 14 L-Aspartate + 12 Glycine + 11 L-Asparagine + 17 L-Arginine + 4 L-Tryptophan + 6 L-Phenylalanine + 19 L-Lysine + 10 L-Tyrosine + 15 L-Threonine + 15 L-Cysteine + 28 L-Leucine + 5 L-Histidine + 12 L-Valine + 14 L-Proline + 14 L-Isoleucine  (cytoplasm)

8201. r_PAS_chr3_1119_subunit_degradation
   169 H2O + 169 ATP + PAS_chr3_1119_subunit => 169 H+ + 169 Phosphate + 4 L-Glutamine + 10 L-Glutamate + 169 ADP + 3 L-Methionine + 16 L-Serine + 8 L-Alanine + 9 L-Aspartate + 2 Glycine + 6 L-Asparagine + 6 L-Arginine + L-Tryptophan + 5 L-Phenylalanine + 7 L-Lysine + 6 L-Tyrosine + 9 L-Threonine + 13 L-Leucine + L-Histidine + 6 L-Valine + 7 L-Proline + 12 L-Isoleucine  (cytoplasm)

8202. r_PAS_chr3_1132_subunit_degradation
   564 H2O + 564 ATP + PAS_chr3_1132_subunit => 564 H+ + 564 Phosphate + 15 L-Glutamine + 31 L-Glutamate + 564 ADP + 10 L-Methionine + 30 L-Serine + 28 L-Alanine + 18 L-Aspartate + 24 Glycine + 17 L-Asparagine + 20 L-Arginine + 5 L-Tryptophan + 26 L-Phenylalanine + 28 L-Lysine + 20 L-Tyrosine + 22 L-Threonine + 9 L-Cysteine + 37 L-Leucine + 7 L-Histidine + 28 L-Valine + 28 L-Proline + 32 L-Isoleucine  (cytoplasm)

8203. r_PAS_chr3_1133_subunit_degradation
   858 H2O + 858 ATP + PAS_chr3_1133_subunit => 858 H+ + 858 Phosphate + 28 L-Glutamine + 58 L-Glutamate + 858 ADP + 11 L-Methionine + 69 L-Serine + 32 L-Alanine + 26 L-Aspartate + 25 Glycine + 39 L-Asparagine + 27 L-Arginine + 7 L-Tryptophan + 30 L-Phenylalanine + 58 L-Lysine + 26 L-Tyrosine + 37 L-Threonine + 15 L-Cysteine + 55 L-Leucine + 12 L-Histidine + 38 L-Valine + 30 L-Proline + 38 L-Isoleucine  (cytoplasm)

8204. r_PAS_chr3_1142_SP_degradation
   19 H2O + 19 ATP + PAS_chr3_1142_sp => 19 H+ + 19 Phosphate + L-Glutamine + 19 ADP + 2 L-Methionine + L-Serine + 2 L-Alanine + L-Tryptophan + 2 L-Phenylalanine + L-Threonine + L-Cysteine + 4 L-Isoleucine  (cytoplasm)

8205. r_PAS_chr3_1162_SP_degradation
   27 H2O + 27 ATP + PAS_chr3_1162_sp => 27 H+ + 27 Phosphate + 27 ADP + L-Methionine + 2 L-Serine + 4 L-Alanine + Glycine + L-Asparagine + 3 L-Arginine + 2 L-Phenylalanine + L-Threonine + L-Leucine + 2 L-Valine + 3 L-Isoleucine  (cytoplasm)

8206. r_PAS_chr3_1188_subunit_degradation
   499 H2O + 499 ATP + PAS_chr3_1188_subunit => 499 H+ + 499 Phosphate + 15 L-Glutamine + 21 L-Glutamate + 499 ADP + 5 L-Methionine + 31 L-Serine + 25 L-Alanine + 19 L-Aspartate + 27 Glycine + 22 L-Asparagine + 25 L-Arginine + 25 L-Phenylalanine + 24 L-Lysine + 19 L-Tyrosine + 19 L-Threonine + 26 L-Leucine + 8 L-Histidine + 31 L-Valine + 16 L-Proline + 27 L-Isoleucine  (cytoplasm)

8207. r_PAS_chr3_1199_subunit_degradation
   236 H2O + 236 ATP + PAS_chr3_1199_subunit => 236 H+ + 236 Phosphate + 8 L-Glutamine + 9 L-Glutamate + 236 ADP + 4 L-Methionine + 15 L-Serine + 8 L-Alanine + 8 L-Aspartate + 14 Glycine + 8 L-Asparagine + 10 L-Arginine + L-Tryptophan + 5 L-Phenylalanine + 16 L-Lysine + 8 L-Tyrosine + 11 L-Threonine + 16 L-Leucine + 2 L-Histidine + 16 L-Valine + 16 L-Proline + 8 L-Isoleucine  (cytoplasm)

8208. r_PAS_chr3_1201_SP_degradation
   27 H2O + 27 ATP + PAS_chr3_1201_sp => 27 H+ + 27 Phosphate + L-Glutamine + 3 L-Glutamate + 27 ADP + L-Methionine + 4 L-Alanine + L-Aspartate + 3 Glycine + L-Arginine + L-Phenylalanine + L-Lysine + L-Tyrosine + 2 L-Threonine + L-Leucine + L-Histidine  (cytoplasm)

8209. r_PAS_chr3_1236_SP_degradation
   27 H2O + 27 ATP + PAS_chr3_1236_sp => 27 H+ + 27 Phosphate + 27 ADP + L-Methionine + 2 L-Alanine + 2 Glycine + L-Asparagine + 2 L-Phenylalanine + 2 L-Tyrosine + 4 L-Threonine + 5 L-Leucine + L-Valine + L-Isoleucine  (cytoplasm)

8210. r_PAS_chr4_0011_subunit_degradation
   712 H2O + 712 ATP + PAS_chr4_0011_subunit => 712 H+ + 712 Phosphate + 21 L-Glutamine + 29 L-Glutamate + 712 ADP + 15 L-Methionine + 40 L-Serine + 49 L-Alanine + 11 L-Aspartate + 44 Glycine + 22 L-Asparagine + 17 L-Arginine + 8 L-Tryptophan + 43 L-Phenylalanine + 28 L-Lysine + 24 L-Tyrosine + 32 L-Threonine + 12 L-Cysteine + 53 L-Leucine + 3 L-Histidine + 35 L-Valine + 17 L-Proline + 46 L-Isoleucine  (cytoplasm)

8211. r_PAS_chr4_0018_subunit_degradation
   143 H2O + 143 ATP + PAS_chr4_0018_subunit => 143 H+ + 143 Phosphate + 2 L-Glutamine + 7 L-Glutamate + 143 ADP + 4 L-Methionine + 5 L-Serine + 9 L-Alanine + 4 L-Aspartate + 13 Glycine + 4 L-Asparagine + 4 L-Arginine + L-Tryptophan + 3 L-Phenylalanine + 16 L-Lysine + 6 L-Tyrosine + 8 L-Threonine + 2 L-Cysteine + 8 L-Leucine + 3 L-Histidine + 4 L-Valine + 6 L-Proline + 2 L-Isoleucine  (cytoplasm)

8212. r_PAS_chr4_0021_SP_degradation
   42 H2O + 42 ATP + PAS_chr4_0021_sp => 42 H+ + 42 Phosphate + 42 ADP + L-Methionine + 5 L-Serine + 2 L-Alanine + 4 Glycine + L-Asparagine + L-Arginine + 6 L-Phenylalanine + L-Lysine + L-Tyrosine + L-Threonine + 5 L-Leucine + L-Histidine + 2 L-Valine + L-Proline + L-Isoleucine  (cytoplasm)

8213. r_PAS_chr4_0055_SP_degradation
   27 H2O + 27 ATP + PAS_chr4_0055_sp => 27 H+ + 27 Phosphate + 27 ADP + L-Methionine + 5 L-Serine + 2 L-Alanine + 3 Glycine + L-Asparagine + L-Lysine + 4 L-Leucine + L-Valine + L-Proline + 2 L-Isoleucine  (cytoplasm)

8214. r_PAS_chr4_0063_SP_degradation
   27 H2O + 27 ATP + PAS_chr4_0063_sp => 27 H+ + 27 Phosphate + L-Glutamine + 2 L-Glutamate + 27 ADP + L-Methionine + L-Serine + L-Alanine + L-Aspartate + 2 Glycine + 2 L-Asparagine + 4 L-Lysine + 3 L-Threonine + L-Valine + L-Proline + L-Isoleucine  (cytoplasm)

8215. r_PAS_chr4_0101_subunit_degradation
   864 H2O + 864 ATP + PAS_chr4_0101_subunit => 864 H+ + 864 Phosphate + 35 L-Glutamine + 41 L-Glutamate + 864 ADP + 11 L-Methionine + 55 L-Serine + 36 L-Alanine + 42 L-Aspartate + 31 Glycine + 21 L-Asparagine + 44 L-Arginine + 7 L-Tryptophan + 32 L-Phenylalanine + 39 L-Lysine + 25 L-Tyrosine + 35 L-Threonine + 8 L-Cysteine + 70 L-Leucine + 17 L-Histidine + 42 L-Valine + 41 L-Proline + 34 L-Isoleucine  (cytoplasm)

8216. r_PAS_chr4_0111_SP_degradation
   27 H2O + 27 ATP + PAS_chr4_0111_sp => 27 H+ + 27 Phosphate + 27 ADP + L-Methionine + 4 L-Serine + L-Alanine + 3 L-Aspartate + Glycine + L-Phenylalanine + L-Lysine + L-Threonine + L-Leucine + 3 L-Histidine + 2 L-Proline + 2 L-Isoleucine  (cytoplasm)

8217. r_PAS_chr4_0120_subunit_degradation
   375 H2O + 375 ATP + PAS_chr4_0120_subunit => 375 H+ + 375 Phosphate + 10 L-Glutamine + 21 L-Glutamate + 375 ADP + 6 L-Methionine + 17 L-Serine + 21 L-Alanine + 16 L-Aspartate + 14 Glycine + 7 L-Asparagine + 21 L-Arginine + 4 L-Tryptophan + 18 L-Phenylalanine + 18 L-Lysine + 13 L-Tyrosine + 19 L-Threonine + 2 L-Cysteine + 20 L-Leucine + 6 L-Histidine + 24 L-Valine + 23 L-Proline + 10 L-Isoleucine  (cytoplasm)

8218. r_PAS_chr4_0122_subunit_degradation
   630 H2O + 630 ATP + PAS_chr4_0122_subunit => 630 H+ + 630 Phosphate + 21 L-Glutamine + 23 L-Glutamate + 630 ADP + 13 L-Methionine + 34 L-Serine + 33 L-Alanine + 33 L-Aspartate + 41 Glycine + 21 L-Asparagine + 23 L-Arginine + 2 L-Tryptophan + 27 L-Phenylalanine + 36 L-Lysine + 21 L-Tyrosine + 21 L-Threonine + 4 L-Cysteine + 48 L-Leucine + 8 L-Histidine + 31 L-Valine + 16 L-Proline + 30 L-Isoleucine  (cytoplasm)

8219. r_PAS_chr4_0138_subunit_degradation
   546 H2O + 546 ATP + PAS_chr4_0138_subunit => 546 H+ + 546 Phosphate + 17 L-Glutamine + 17 L-Glutamate + 546 ADP + 5 L-Methionine + 36 L-Serine + 28 L-Alanine + 27 L-Aspartate + 29 Glycine + 21 L-Asparagine + 19 L-Arginine + 2 L-Tryptophan + 19 L-Phenylalanine + 22 L-Lysine + 17 L-Tyrosine + 24 L-Threonine + 7 L-Cysteine + 42 L-Leucine + 13 L-Histidine + 31 L-Valine + 22 L-Proline + 23 L-Isoleucine  (cytoplasm)

8220. r_PAS_chr4_0142_subunit_degradation
   202 H2O + 202 ATP + PAS_chr4_0142_subunit => 202 H+ + 202 Phosphate + 6 L-Glutamine + 5 L-Glutamate + 202 ADP + 3 L-Methionine + 13 L-Serine + 11 L-Alanine + 13 L-Aspartate + 8 Glycine + 9 L-Asparagine + 7 L-Arginine + 2 L-Tryptophan + 11 L-Phenylalanine + 12 L-Lysine + 10 L-Tyrosine + 4 L-Threonine + 15 L-Leucine + 3 L-Histidine + 5 L-Valine + 12 L-Proline + 8 L-Isoleucine  (cytoplasm)

8221. r_PAS_chr4_0149_SP_degradation
   27 H2O + 27 ATP + PAS_chr4_0149_sp => 27 H+ + 27 Phosphate + 27 ADP + L-Methionine + L-Serine + 3 L-Alanine + L-Aspartate + 2 L-Asparagine + L-Phenylalanine + L-Tyrosine + L-Threonine + L-Leucine + 6 L-Valine + 3 L-Isoleucine  (cytoplasm)

8222. r_PAS_chr4_0152_subunit_degradation
   861 H2O + 861 ATP + PAS_chr4_0152_subunit => 861 H+ + 861 Phosphate + 14 L-Glutamine + 41 L-Glutamate + 861 ADP + 17 L-Methionine + 42 L-Serine + 42 L-Alanine + 42 L-Aspartate + 60 Glycine + 32 L-Asparagine + 32 L-Arginine + 9 L-Tryptophan + 28 L-Phenylalanine + 39 L-Lysine + 31 L-Tyrosine + 41 L-Threonine + 11 L-Cysteine + 48 L-Leucine + 23 L-Histidine + 36 L-Valine + 43 L-Proline + 33 L-Isoleucine  (cytoplasm)

8223. r_PAS_chr4_0153_SP_degradation
   26 H2O + 26 ATP + PAS_chr4_0153_sp => 26 H+ + 26 Phosphate + L-Glutamate + 26 ADP + L-Methionine + L-Serine + 4 L-Alanine + Glycine + L-Threonine + 5 L-Leucine + 2 L-Valine + L-Proline + 3 L-Isoleucine  (cytoplasm)

8224. r_PAS_chr4_0178_subunit_degradation
   803 H2O + 803 ATP + PAS_chr4_0178_subunit => 803 H+ + 803 Phosphate + 28 L-Glutamine + 42 L-Glutamate + 803 ADP + 12 L-Methionine + 44 L-Serine + 33 L-Alanine + 40 L-Aspartate + 34 Glycine + 29 L-Asparagine + 30 L-Arginine + 9 L-Tryptophan + 21 L-Phenylalanine + 61 L-Lysine + 21 L-Tyrosine + 34 L-Threonine + 14 L-Cysteine + 49 L-Leucine + 18 L-Histidine + 38 L-Valine + 34 L-Proline + 28 L-Isoleucine  (cytoplasm)

8225. r_PAS_chr4_0198_SP_degradation
   27 H2O + 27 ATP + PAS_chr4_0198_sp => 27 H+ + 27 Phosphate + L-Glutamate + 27 ADP + L-Methionine + 2 L-Serine + 2 L-Alanine + L-Asparagine + L-Tryptophan + 4 L-Phenylalanine + L-Lysine + 2 L-Tyrosine + 4 L-Leucine + L-Valine + L-Isoleucine  (cytoplasm)

8226. r_PAS_chr4_0210_subunit_degradation
   395 H2O + 395 ATP + PAS_chr4_0210_subunit => 395 H+ + 395 Phosphate + 8 L-Glutamine + 8 L-Glutamate + 395 ADP + 12 L-Methionine + 18 L-Serine + 36 L-Alanine + 15 L-Aspartate + 34 Glycine + 12 L-Asparagine + 15 L-Arginine + 5 L-Tryptophan + 23 L-Phenylalanine + 25 L-Lysine + 12 L-Tyrosine + 14 L-Threonine + 2 L-Cysteine + 27 L-Leucine + 19 L-Valine + 6 L-Proline + 14 L-Isoleucine  (cytoplasm)

8227. r_PAS_chr4_0213_subunit_degradation
   327 H2O + 327 ATP + PAS_chr4_0213_subunit => 327 H+ + 327 Phosphate + 8 L-Glutamine + 16 L-Glutamate + 327 ADP + 6 L-Methionine + 24 L-Serine + 20 L-Alanine + 12 L-Aspartate + 23 Glycine + 9 L-Asparagine + 9 L-Arginine + L-Tryptophan + 9 L-Phenylalanine + 19 L-Lysine + 9 L-Tyrosine + 13 L-Threonine + 3 L-Cysteine + 25 L-Leucine + 4 L-Histidine + 24 L-Valine + 6 L-Proline + 13 L-Isoleucine  (cytoplasm)

8228. r_PAS_chr4_0219_subunit_degradation
   283 H2O + 283 ATP + PAS_chr4_0219_subunit => 283 H+ + 283 Phosphate + 11 L-Glutamine + 19 L-Glutamate + 283 ADP + 3 L-Methionine + 19 L-Serine + 18 L-Alanine + 14 L-Aspartate + 11 Glycine + 13 L-Asparagine + 9 L-Arginine + 2 L-Tryptophan + 9 L-Phenylalanine + 15 L-Lysine + 5 L-Tyrosine + 17 L-Threonine + 4 L-Cysteine + 15 L-Leucine + 3 L-Histidine + 16 L-Valine + 4 L-Proline + 12 L-Isoleucine  (cytoplasm)

8229. r_PAS_chr4_0228_subunit_degradation
   868 H2O + 868 ATP + PAS_chr4_0228_subunit => 868 H+ + 868 Phosphate + 33 L-Glutamine + 41 L-Glutamate + 868 ADP + 25 L-Methionine + 38 L-Serine + 67 L-Alanine + 33 L-Aspartate + 49 Glycine + 24 L-Asparagine + 29 L-Arginine + 8 L-Tryptophan + 26 L-Phenylalanine + 40 L-Lysine + 12 L-Tyrosine + 42 L-Threonine + 2 L-Cysteine + 47 L-Leucine + 16 L-Histidine + 57 L-Valine + 41 L-Proline + 39 L-Isoleucine  (cytoplasm)

8230. r_PAS_chr4_0229_subunit_degradation
   781 H2O + 781 ATP + PAS_chr4_0229_subunit => 781 H+ + 781 Phosphate + 19 L-Glutamine + 45 L-Glutamate + 781 ADP + 8 L-Methionine + 56 L-Serine + 32 L-Alanine + 48 L-Aspartate + 32 Glycine + 33 L-Asparagine + 33 L-Arginine + 5 L-Tryptophan + 21 L-Phenylalanine + 48 L-Lysine + 24 L-Tyrosine + 29 L-Threonine + 5 L-Cysteine + 51 L-Leucine + 11 L-Histidine + 30 L-Valine + 24 L-Proline + 48 L-Isoleucine  (cytoplasm)

8231. r_PAS_chr4_0239_subunit_degradation
   1505 H2O + 1505 ATP + PAS_chr4_0239_subunit => 1505 H+ + 1505 Phosphate + 47 L-Glutamine + 70 L-Glutamate + 1505 ADP + 40 L-Methionine + 79 L-Serine + 61 L-Alanine + 70 L-Aspartate + 83 Glycine + 51 L-Asparagine + 60 L-Arginine + 4 L-Tryptophan + 40 L-Phenylalanine + 85 L-Lysine + 45 L-Tyrosine + 54 L-Threonine + 19 L-Cysteine + 110 L-Leucine + 26 L-Histidine + 77 L-Valine + 51 L-Proline + 87 L-Isoleucine  (cytoplasm)

8232. r_PAS_chr4_0245_subunit_degradation
   280 H2O + 280 ATP + PAS_chr4_0245_subunit => 280 H+ + 280 Phosphate + 10 L-Glutamine + 14 L-Glutamate + 280 ADP + 5 L-Methionine + 20 L-Serine + 17 L-Alanine + 4 L-Aspartate + 26 Glycine + 9 L-Asparagine + 10 L-Arginine + 3 L-Tryptophan + 16 L-Phenylalanine + 12 L-Lysine + 5 L-Tyrosine + 13 L-Threonine + 21 L-Leucine + 3 L-Histidine + 11 L-Valine + 8 L-Proline + 10 L-Isoleucine  (cytoplasm)

8233. r_PAS_chr4_0248_subunit_degradation
   526 H2O + 526 ATP + PAS_chr4_0248_subunit => 526 H+ + 526 Phosphate + 13 L-Glutamine + 26 L-Glutamate + 526 ADP + 10 L-Methionine + 23 L-Serine + 37 L-Alanine + 23 L-Aspartate + 32 Glycine + 15 L-Asparagine + 14 L-Arginine + 6 L-Tryptophan + 18 L-Phenylalanine + 30 L-Lysine + 17 L-Tyrosine + 24 L-Threonine + 4 L-Cysteine + 36 L-Leucine + 6 L-Histidine + 28 L-Valine + 24 L-Proline + 20 L-Isoleucine  (cytoplasm)

8234. r_PAS_chr4_0254_SP_degradation
   27 H2O + 27 ATP + PAS_chr4_0254_sp => 27 H+ + 27 Phosphate + 4 L-Glutamine + 27 ADP + L-Methionine + 3 L-Serine + 3 L-Asparagine + 3 L-Threonine + 6 L-Leucine + L-Histidine  (cytoplasm)

8235. r_PAS_chr4_0264_SP_degradation
   27 H2O + 27 ATP + PAS_chr4_0264_sp => 27 H+ + 27 Phosphate + 27 ADP + L-Methionine + 4 L-Serine + L-Alanine + 3 L-Aspartate + 2 L-Phenylalanine + L-Tyrosine + L-Threonine + 3 L-Leucine + L-Histidine + 2 L-Valine + L-Proline + L-Isoleucine  (cytoplasm)

8236. r_PAS_chr4_0269_subunit_degradation
   1215 H2O + 1215 ATP + PAS_chr4_0269_subunit => 1215 H+ + 1215 Phosphate + 50 L-Glutamine + 100 L-Glutamate + 1215 ADP + 15 L-Methionine + 80 L-Serine + 37 L-Alanine + 83 L-Aspartate + 41 Glycine + 47 L-Asparagine + 47 L-Arginine + 6 L-Tryptophan + 38 L-Phenylalanine + 86 L-Lysine + 14 L-Tyrosine + 49 L-Threonine + 8 L-Cysteine + 101 L-Leucine + 12 L-Histidine + 52 L-Valine + 21 L-Proline + 49 L-Isoleucine  (cytoplasm)

8237. r_PAS_chr4_0272_subunit_degradation
   746 H2O + 746 ATP + PAS_chr4_0272_subunit => 746 H+ + 746 Phosphate + 14 L-Glutamine + 40 L-Glutamate + 746 ADP + 11 L-Methionine + 37 L-Serine + 52 L-Alanine + 38 L-Aspartate + 46 Glycine + 26 L-Asparagine + 33 L-Arginine + 5 L-Tryptophan + 24 L-Phenylalanine + 35 L-Lysine + 13 L-Tyrosine + 29 L-Threonine + 5 L-Cysteine + 56 L-Leucine + 10 L-Histidine + 37 L-Valine + 26 L-Proline + 38 L-Isoleucine  (cytoplasm)

8238. r_PAS_chr4_0283_SP_degradation
   27 H2O + 27 ATP + PAS_chr4_0283_sp => 27 H+ + 27 Phosphate + 2 L-Glutamate + 27 ADP + L-Methionine + 2 L-Serine + 2 L-Aspartate + 3 L-Arginine + 2 L-Phenylalanine + L-Lysine + 2 L-Tyrosine + L-Threonine + L-Leucine + 2 L-Valine + L-Proline + L-Isoleucine  (cytoplasm)

8239. r_PAS_chr4_0302_subunit_degradation
   1898 H2O + 1898 ATP + PAS_chr4_0302_subunit => 1898 H+ + 1898 Phosphate + 51 L-Glutamine + 88 L-Glutamate + 1898 ADP + 34 L-Methionine + 99 L-Serine + 96 L-Alanine + 92 L-Aspartate + 102 Glycine + 75 L-Asparagine + 77 L-Arginine + 8 L-Tryptophan + 55 L-Phenylalanine + 112 L-Lysine + 36 L-Tyrosine + 73 L-Threonine + 23 L-Cysteine + 147 L-Leucine + 28 L-Histidine + 107 L-Valine + 65 L-Proline + 93 L-Isoleucine  (cytoplasm)

8240. r_PAS_chr4_0311_subunit_degradation
   486 H2O + 486 ATP + PAS_chr4_0311_subunit => 486 H+ + 486 Phosphate + 21 L-Glutamine + 21 L-Glutamate + 486 ADP + 8 L-Methionine + 22 L-Serine + 23 L-Alanine + 18 L-Aspartate + 32 Glycine + 20 L-Asparagine + 9 L-Arginine + 5 L-Tryptophan + 11 L-Phenylalanine + 31 L-Lysine + 14 L-Tyrosine + 28 L-Threonine + 3 L-Cysteine + 40 L-Leucine + 5 L-Histidine + 26 L-Valine + 15 L-Proline + 23 L-Isoleucine  (cytoplasm)

8241. r_PAS_chr4_0323_subunit_degradation
   591 H2O + 591 ATP + PAS_chr4_0323_subunit => 591 H+ + 591 Phosphate + 11 L-Glutamine + 36 L-Glutamate + 591 ADP + 13 L-Methionine + 41 L-Serine + 20 L-Alanine + 33 L-Aspartate + 16 Glycine + 20 L-Asparagine + 29 L-Arginine + 11 L-Tryptophan + 23 L-Phenylalanine + 43 L-Lysine + 11 L-Tyrosine + 22 L-Threonine + 7 L-Cysteine + 32 L-Leucine + 11 L-Histidine + 26 L-Valine + 25 L-Proline + 26 L-Isoleucine  (cytoplasm)

8242. r_PAS_chr4_0337_subunit_degradation
   747 H2O + 747 ATP + PAS_chr4_0337_subunit => 747 H+ + 747 Phosphate + 16 L-Glutamine + 26 L-Glutamate + 747 ADP + 14 L-Methionine + 35 L-Serine + 46 L-Alanine + 25 L-Aspartate + 58 Glycine + 23 L-Asparagine + 16 L-Arginine + 10 L-Tryptophan + 34 L-Phenylalanine + 31 L-Lysine + 21 L-Tyrosine + 38 L-Threonine + 14 L-Cysteine + 52 L-Leucine + 17 L-Histidine + 30 L-Valine + 16 L-Proline + 54 L-Isoleucine  (cytoplasm)

8243. r_PAS_chr4_0342_SP_degradation
   27 H2O + 27 ATP + PAS_chr4_0342_sp => 27 H+ + 27 Phosphate + 27 ADP + L-Methionine + L-Serine + L-Alanine + L-Asparagine + L-Arginine + 2 L-Phenylalanine + 2 L-Threonine + L-Cysteine + 5 L-Leucine + L-Histidine + 5 L-Valine  (cytoplasm)

8244. r_PAS_chr4_0347_SP_degradation
   27 H2O + 27 ATP + PAS_chr4_0347_sp => 27 H+ + 27 Phosphate + L-Glutamine + L-Glutamate + 27 ADP + L-Methionine + 3 L-Serine + 3 L-Alanine + L-Aspartate + 2 Glycine + L-Phenylalanine + L-Lysine + L-Tyrosine + 3 L-Threonine + 3 L-Leucine  (cytoplasm)

8245. r_PAS_chr4_0368_SP_degradation
   27 H2O + 27 ATP + PAS_chr4_0368_sp => 27 H+ + 27 Phosphate + 2 L-Glutamate + 27 ADP + L-Methionine + 2 L-Serine + 2 L-Alanine + 2 L-Phenylalanine + L-Lysine + L-Tyrosine + 3 L-Threonine + 4 L-Leucine + 3 L-Valine  (cytoplasm)

8246. r_PAS_chr4_0398_SP_degradation
   27 H2O + 27 ATP + PAS_chr4_0398_sp => 27 H+ + 27 Phosphate + L-Glutamate + 27 ADP + 2 L-Methionine + 2 L-Serine + L-Alanine + 4 Glycine + L-Asparagine + L-Tyrosine + 3 L-Threonine + L-Cysteine + L-Leucine + L-Valine + 3 L-Isoleucine  (cytoplasm)

8247. r_PAS_chr4_0416_subunit_degradation
   536 H2O + 536 ATP + PAS_chr4_0416_subunit => 536 H+ + 536 Phosphate + 15 L-Glutamine + 23 L-Glutamate + 536 ADP + 8 L-Methionine + 39 L-Serine + 36 L-Alanine + 22 L-Aspartate + 24 Glycine + 12 L-Asparagine + 17 L-Arginine + 3 L-Tryptophan + 19 L-Phenylalanine + 29 L-Lysine + 13 L-Tyrosine + 23 L-Threonine + L-Cysteine + 35 L-Leucine + 9 L-Histidine + 35 L-Valine + 21 L-Proline + 30 L-Isoleucine  (cytoplasm)

8248. r_PAS_chr4_0419_subunit_degradation
   1063 H2O + 1063 ATP + PAS_chr4_0419_subunit => 1063 H+ + 1063 Phosphate + 18 L-Glutamine + 79 L-Glutamate + 1063 ADP + 22 L-Methionine + 61 L-Serine + 57 L-Alanine + 57 L-Aspartate + 51 Glycine + 28 L-Asparagine + 47 L-Arginine + 5 L-Tryptophan + 23 L-Phenylalanine + 71 L-Lysine + 10 L-Tyrosine + 48 L-Threonine + 7 L-Cysteine + 78 L-Leucine + 9 L-Histidine + 41 L-Valine + 43 L-Proline + 64 L-Isoleucine  (cytoplasm)

8249. r_PAS_chr4_0439_SP_degradation
   27 H2O + 27 ATP + PAS_chr4_0439_sp => 27 H+ + 27 Phosphate + L-Glutamine + L-Glutamate + 27 ADP + L-Methionine + L-Serine + 3 L-Alanine + 4 Glycine + L-Asparagine + L-Lysine + L-Tyrosine + 3 L-Leucine + 4 L-Valine  (cytoplasm)

8250. r_PAS_chr4_0449_subunit_degradation
   659 H2O + 659 ATP + PAS_chr4_0449_subunit => 659 H+ + 659 Phosphate + 25 L-Glutamine + 16 L-Glutamate + 659 ADP + 13 L-Methionine + 45 L-Serine + 35 L-Alanine + 10 L-Aspartate + 32 Glycine + 18 L-Asparagine + 24 L-Arginine + 7 L-Tryptophan + 30 L-Phenylalanine + 36 L-Lysine + 15 L-Tyrosine + 34 L-Threonine + 6 L-Cysteine + 65 L-Leucine + 11 L-Histidine + 30 L-Valine + 23 L-Proline + 33 L-Isoleucine  (cytoplasm)

8251. r_PAS_chr4_0450_SP_degradation
   27 H2O + 27 ATP + PAS_chr4_0450_sp => 27 H+ + 27 Phosphate + 27 ADP + L-Methionine + 2 L-Serine + L-Alanine + L-Asparagine + 2 L-Arginine + L-Tryptophan + L-Phenylalanine + L-Threonine + L-Cysteine + 5 L-Leucine + 2 L-Valine + 3 L-Isoleucine  (cytoplasm)

8252. r_PAS_chr4_0451_SP_degradation
   27 H2O + 27 ATP + PAS_chr4_0451_sp => 27 H+ + 27 Phosphate + 2 L-Glutamine + 27 ADP + 2 L-Methionine + L-Serine + L-Alanine + L-Aspartate + Glycine + 2 L-Arginine + L-Tryptophan + 2 L-Phenylalanine + L-Lysine + L-Tyrosine + 3 L-Leucine + 2 L-Valine + L-Isoleucine  (cytoplasm)

8253. r_PAS_chr4_0465_SP_degradation
   27 H2O + 27 ATP + PAS_chr4_0465_sp => 27 H+ + 27 Phosphate + L-Glutamine + L-Glutamate + 27 ADP + L-Methionine + 2 L-Serine + 3 L-Alanine + Glycine + 2 L-Asparagine + 3 L-Lysine + L-Tyrosine + 3 L-Threonine + L-Valine + 2 L-Isoleucine  (cytoplasm)

8254. r_PAS_chr4_0471_SP_degradation
   27 H2O + 27 ATP + PAS_chr4_0471_sp => 27 H+ + 27 Phosphate + 3 L-Glutamine + 27 ADP + 2 L-Methionine + 2 L-Serine + L-Alanine + L-Aspartate + L-Arginine + L-Lysine + L-Tyrosine + L-Threonine + 4 L-Leucine + 2 L-Histidine + L-Proline + L-Isoleucine  (cytoplasm)

8255. r_PAS_chr4_0477_subunit_degradation
   313 H2O + 313 ATP + PAS_chr4_0477_subunit => 313 H+ + 313 Phosphate + 7 L-Glutamine + 15 L-Glutamate + 313 ADP + 9 L-Methionine + 17 L-Serine + 15 L-Alanine + 12 L-Aspartate + 16 Glycine + 14 L-Asparagine + 11 L-Arginine + 4 L-Tryptophan + 7 L-Phenylalanine + 21 L-Lysine + 7 L-Tyrosine + 9 L-Threonine + 2 L-Cysteine + 27 L-Leucine + 5 L-Histidine + 14 L-Valine + 9 L-Proline + 21 L-Isoleucine  (cytoplasm)

8256. r_PAS_chr4_0488_SP_degradation
   27 H2O + 27 ATP + PAS_chr4_0488_sp => 27 H+ + 27 Phosphate + 27 ADP + L-Methionine + 2 L-Serine + L-Alanine + 2 L-Aspartate + 2 Glycine + L-Asparagine + L-Arginine + L-Lysine + 3 L-Tyrosine + L-Threonine + L-Cysteine + 2 L-Leucine + L-Valine + L-Proline + L-Isoleucine  (cytoplasm)

8257. r_PAS_chr4_0508_SP_degradation
   27 H2O + 27 ATP + PAS_chr4_0508_sp => 27 H+ + 27 Phosphate + L-Glutamate + 27 ADP + L-Methionine + 7 L-Serine + L-Alanine + Glycine + 4 L-Asparagine + 2 L-Arginine + 2 L-Threonine + L-Leucine + L-Proline  (cytoplasm)

8258. r_PAS_chr4_0511_subunit_degradation
   569 H2O + 569 ATP + PAS_chr4_0511_subunit => 569 H+ + 569 Phosphate + 15 L-Glutamine + 21 L-Glutamate + 569 ADP + 9 L-Methionine + 37 L-Serine + 48 L-Alanine + 22 L-Aspartate + 50 Glycine + 25 L-Asparagine + 17 L-Arginine + 4 L-Tryptophan + 21 L-Phenylalanine + 19 L-Lysine + 10 L-Tyrosine + 22 L-Threonine + 6 L-Cysteine + 35 L-Leucine + 9 L-Histidine + 23 L-Valine + 19 L-Proline + 27 L-Isoleucine  (cytoplasm)

8259. r_PAS_chr4_0535_subunit_degradation
   158 H2O + 158 ATP + PAS_chr4_0535_subunit => 158 H+ + 158 Phosphate + 12 L-Glutamine + 6 L-Glutamate + 158 ADP + 6 L-Methionine + 5 L-Serine + 5 L-Alanine + 5 L-Aspartate + 3 Glycine + 8 L-Asparagine + 10 L-Arginine + L-Tryptophan + 9 L-Phenylalanine + 10 L-Lysine + 6 L-Tyrosine + 7 L-Threonine + L-Cysteine + 10 L-Leucine + 3 L-Histidine + 9 L-Valine + 3 L-Proline + 4 L-Isoleucine  (cytoplasm)

8260. r_PAS_chr4_0544_SP_degradation
   27 H2O + 27 ATP + PAS_chr4_0544_sp => 27 H+ + 27 Phosphate + 27 ADP + L-Methionine + L-Alanine + L-Aspartate + Glycine + L-Asparagine + 2 L-Phenylalanine + L-Lysine + 9 L-Leucine + L-Histidine + 3 L-Isoleucine  (cytoplasm)

8261. r_PAS_chr4_0579_SP_degradation
   23 H2O + 23 ATP + PAS_chr4_0579_sp => 23 H+ + 23 Phosphate + 23 ADP + 2 L-Methionine + 3 L-Serine + L-Alanine + L-Aspartate + Glycine + L-Lysine + 2 L-Threonine + L-Cysteine + 4 L-Leucine + 2 L-Isoleucine  (cytoplasm)

8262. r_PAS_chr4_0580_subunit_degradation
   474 H2O + 474 ATP + PAS_chr4_0580_subunit => 474 H+ + 474 Phosphate + 8 L-Glutamine + 19 L-Glutamate + 474 ADP + 9 L-Methionine + 25 L-Serine + 29 L-Alanine + 24 L-Aspartate + 30 Glycine + 15 L-Asparagine + 14 L-Arginine + 2 L-Tryptophan + 13 L-Phenylalanine + 29 L-Lysine + 7 L-Tyrosine + 24 L-Threonine + L-Cysteine + 33 L-Leucine + 9 L-Histidine + 32 L-Valine + 15 L-Proline + 28 L-Isoleucine  (cytoplasm)

8263. r_PAS_chr4_0587_subunit_degradation
   646 H2O + 646 ATP + PAS_chr4_0587_subunit => 646 H+ + 646 Phosphate + 21 L-Glutamine + 32 L-Glutamate + 646 ADP + 11 L-Methionine + 39 L-Serine + 51 L-Alanine + 23 L-Aspartate + 35 Glycine + 17 L-Asparagine + 25 L-Arginine + 3 L-Tryptophan + 19 L-Phenylalanine + 36 L-Lysine + 19 L-Tyrosine + 26 L-Threonine + 2 L-Cysteine + 44 L-Leucine + 10 L-Histidine + 33 L-Valine + 24 L-Proline + 28 L-Isoleucine  (cytoplasm)

8264. r_PAS_chr4_0592_subunit_degradation
   427 H2O + 427 ATP + PAS_chr4_0592_subunit => 427 H+ + 427 Phosphate + 10 L-Glutamine + 12 L-Glutamate + 427 ADP + 12 L-Methionine + 31 L-Serine + 38 L-Alanine + 10 L-Aspartate + 20 Glycine + 16 L-Asparagine + 13 L-Arginine + 3 L-Tryptophan + 14 L-Phenylalanine + 13 L-Lysine + 13 L-Tyrosine + 25 L-Threonine + 3 L-Cysteine + 26 L-Leucine + 8 L-Histidine + 22 L-Valine + 19 L-Proline + 22 L-Isoleucine  (cytoplasm)

8265. r_PAS_chr4_0610_SP_degradation
   24 H2O + 24 ATP + PAS_chr4_0610_sp => 24 H+ + 24 Phosphate + L-Glutamine + 24 ADP + L-Methionine + 2 L-Serine + 2 L-Alanine + L-Tryptophan + L-Phenylalanine + L-Lysine + L-Threonine + 5 L-Leucine + L-Histidine + 3 L-Isoleucine  (cytoplasm)

8266. r_PAS_chr4_0621_SP_degradation
   23 H2O + 23 ATP + PAS_chr4_0621_sp => 23 H+ + 23 Phosphate + 23 ADP + L-Methionine + 2 L-Serine + 3 L-Alanine + L-Asparagine + L-Arginine + 2 L-Threonine + 6 L-Leucine + 2 L-Valine  (cytoplasm)

8267. r_PAS_chr4_0645_subunit_degradation
   560 H2O + 560 ATP + PAS_chr4_0645_subunit => 560 H+ + 560 Phosphate + 15 L-Glutamine + 35 L-Glutamate + 560 ADP + 8 L-Methionine + 25 L-Serine + 33 L-Alanine + 17 L-Aspartate + 36 Glycine + 16 L-Asparagine + 15 L-Arginine + 3 L-Tryptophan + 16 L-Phenylalanine + 39 L-Lysine + 14 L-Tyrosine + 25 L-Threonine + 7 L-Cysteine + 41 L-Leucine + 9 L-Histidine + 30 L-Valine + 17 L-Proline + 31 L-Isoleucine  (cytoplasm)

8268. r_PAS_chr4_0662_SP_degradation
   27 H2O + 27 ATP + PAS_chr4_0662_sp => 27 H+ + 27 Phosphate + L-Glutamine + 2 L-Glutamate + 27 ADP + L-Methionine + 3 L-Serine + 4 L-Aspartate + 3 L-Asparagine + L-Arginine + 2 L-Phenylalanine + L-Lysine + L-Leucine + 2 L-Isoleucine  (cytoplasm)

8269. r_PAS_chr4_0674_subunit_degradation
   158 H2O + 158 ATP + PAS_chr4_0674_subunit => 158 H+ + 158 Phosphate + 4 L-Glutamine + 11 L-Glutamate + 158 ADP + 3 L-Methionine + 5 L-Serine + 6 L-Alanine + 12 L-Aspartate + 7 Glycine + 4 L-Asparagine + 9 L-Arginine + 6 L-Phenylalanine + 8 L-Lysine + 2 L-Tyrosine + 8 L-Threonine + 9 L-Leucine + 2 L-Histidine + 10 L-Valine + 6 L-Proline + 11 L-Isoleucine  (cytoplasm)

8270. r_PAS_chr4_0688_subunit_degradation
   418 H2O + 418 ATP + PAS_chr4_0688_subunit => 418 H+ + 418 Phosphate + 15 L-Glutamine + 19 L-Glutamate + 418 ADP + 11 L-Methionine + 15 L-Serine + 28 L-Alanine + 9 L-Aspartate + 28 Glycine + 10 L-Asparagine + 19 L-Arginine + L-Tryptophan + 8 L-Phenylalanine + 22 L-Lysine + 11 L-Tyrosine + 24 L-Threonine + 3 L-Cysteine + 34 L-Leucine + 4 L-Histidine + 26 L-Valine + 16 L-Proline + 20 L-Isoleucine  (cytoplasm)

8271. r_PAS_chr4_0691_subunit_degradation
   709 H2O + 709 ATP + PAS_chr4_0691_subunit => 709 H+ + 709 Phosphate + 26 L-Glutamine + 31 L-Glutamate + 709 ADP + 13 L-Methionine + 54 L-Serine + 17 L-Alanine + 38 L-Aspartate + 28 Glycine + 32 L-Asparagine + 19 L-Arginine + 7 L-Tryptophan + 33 L-Phenylalanine + 40 L-Lysine + 21 L-Tyrosine + 30 L-Threonine + 4 L-Cysteine + 46 L-Leucine + 17 L-Histidine + 24 L-Valine + 30 L-Proline + 37 L-Isoleucine  (cytoplasm)

8272. r_PAS_chr4_0692_SP_degradation
   27 H2O + 27 ATP + PAS_chr4_0692_sp => 27 H+ + 27 Phosphate + 27 ADP + 2 L-Methionine + 4 L-Serine + 2 L-Alanine + 2 Glycine + L-Tryptophan + L-Phenylalanine + 4 L-Leucine + 2 L-Valine + 3 L-Isoleucine  (cytoplasm)

8273. r_PAS_chr4_0697_subunit_degradation
   412 H2O + 412 ATP + PAS_chr4_0697_subunit => 412 H+ + 412 Phosphate + 14 L-Glutamine + 26 L-Glutamate + 412 ADP + 6 L-Methionine + 24 L-Serine + 16 L-Alanine + 20 L-Aspartate + 18 Glycine + 20 L-Asparagine + 7 L-Arginine + 4 L-Tryptophan + 12 L-Phenylalanine + 26 L-Lysine + 12 L-Tyrosine + 16 L-Threonine + 3 L-Cysteine + 32 L-Leucine + 9 L-Histidine + 17 L-Valine + 8 L-Proline + 28 L-Isoleucine  (cytoplasm)

8274. r_PAS_chr4_0705_subunit_degradation
   639 H2O + 639 ATP + PAS_chr4_0705_subunit => 639 H+ + 639 Phosphate + 20 L-Glutamine + 30 L-Glutamate + 639 ADP + 11 L-Methionine + 36 L-Serine + 21 L-Alanine + 35 L-Aspartate + 22 Glycine + 31 L-Asparagine + 24 L-Arginine + 2 L-Tryptophan + 17 L-Phenylalanine + 39 L-Lysine + 20 L-Tyrosine + 28 L-Threonine + 7 L-Cysteine + 52 L-Leucine + 8 L-Histidine + 29 L-Valine + 23 L-Proline + 38 L-Isoleucine  (cytoplasm)

8275. r_PAS_chr4_0712_SP_degradation
   27 H2O + 27 ATP + PAS_chr4_0712_sp => 27 H+ + 27 Phosphate + 2 L-Glutamate + 27 ADP + L-Methionine + L-Alanine + L-Aspartate + Glycine + L-Asparagine + L-Arginine + 2 L-Lysine + L-Threonine + 3 L-Leucine + L-Valine + 4 L-Proline + 2 L-Isoleucine  (cytoplasm)

8276. r_PAS_chr4_0732_SP_degradation
   27 H2O + 27 ATP + PAS_chr4_0732_sp => 27 H+ + 27 Phosphate + 3 L-Glutamine + 2 L-Glutamate + 27 ADP + L-Methionine + L-Aspartate + L-Asparagine + L-Arginine + L-Threonine + 2 L-Cysteine + 2 L-Leucine + 2 L-Histidine + 4 L-Valine + L-Isoleucine  (cytoplasm)

8277. r_PAS_chr4_0733_subunit_degradation
   828 H2O + 828 ATP + PAS_chr4_0733_subunit => 828 H+ + 828 Phosphate + 19 L-Glutamine + 40 L-Glutamate + 828 ADP + 19 L-Methionine + 39 L-Serine + 57 L-Alanine + 41 L-Aspartate + 60 Glycine + 20 L-Asparagine + 38 L-Arginine + 8 L-Tryptophan + 23 L-Phenylalanine + 29 L-Lysine + 19 L-Tyrosine + 43 L-Threonine + 14 L-Cysteine + 48 L-Leucine + 29 L-Histidine + 37 L-Valine + 21 L-Proline + 34 L-Isoleucine  (cytoplasm)

8278. r_PAS_chr4_0735_subunit_degradation
   260 H2O + 260 ATP + PAS_chr4_0735_subunit => 260 H+ + 260 Phosphate + 3 L-Glutamine + 20 L-Glutamate + 260 ADP + 5 L-Methionine + 11 L-Serine + 7 L-Alanine + 14 L-Aspartate + 12 Glycine + 8 L-Asparagine + 3 L-Arginine + 7 L-Tryptophan + 12 L-Phenylalanine + 17 L-Lysine + 5 L-Tyrosine + 10 L-Threonine + 2 L-Cysteine + 15 L-Leucine + 2 L-Histidine + 15 L-Valine + 13 L-Proline + 20 L-Isoleucine  (cytoplasm)

8279. r_PAS_chr4_0737_SP_degradation
   27 H2O + 27 ATP + PAS_chr4_0737_sp => 27 H+ + 27 Phosphate + 27 ADP + 2 L-Methionine + 3 L-Serine + L-Alanine + 2 L-Asparagine + L-Arginine + 3 L-Phenylalanine + 2 L-Lysine + L-Threonine + L-Leucine + L-Valine + 2 L-Proline + 2 L-Isoleucine  (cytoplasm)

8280. r_PAS_chr4_0744_subunit_degradation
   253 H2O + 253 ATP + PAS_chr4_0744_subunit => 253 H+ + 253 Phosphate + 5 L-Glutamine + 7 L-Glutamate + 253 ADP + 11 L-Methionine + 13 L-Serine + 8 L-Alanine + 11 L-Aspartate + 12 Glycine + 10 L-Asparagine + 12 L-Arginine + 3 L-Tryptophan + 12 L-Phenylalanine + 17 L-Lysine + 4 L-Tyrosine + 13 L-Threonine + 16 L-Leucine + 4 L-Histidine + 15 L-Valine + 10 L-Proline + 13 L-Isoleucine  (cytoplasm)

8281. r_PAS_chr4_0777_SP_degradation
   27 H2O + 27 ATP + PAS_chr4_0777_sp => 27 H+ + 27 Phosphate + 4 L-Glutamate + 27 ADP + 2 L-Methionine + 2 L-Serine + 2 L-Alanine + L-Aspartate + 3 L-Asparagine + 3 L-Arginine + L-Lysine + L-Threonine + L-Leucine + L-Valine  (cytoplasm)

8282. r_PAS_chr4_0788_subunit_degradation
   331 H2O + 331 ATP + PAS_chr4_0788_subunit => 331 H+ + 331 Phosphate + 16 L-Glutamine + 14 L-Glutamate + 331 ADP + 3 L-Methionine + 19 L-Serine + 13 L-Alanine + 14 L-Aspartate + 13 Glycine + 25 L-Asparagine + 7 L-Arginine + 6 L-Tryptophan + 17 L-Phenylalanine + 13 L-Lysine + 10 L-Tyrosine + 16 L-Threonine + 4 L-Cysteine + 25 L-Leucine + 6 L-Histidine + 15 L-Valine + 7 L-Proline + 13 L-Isoleucine  (cytoplasm)

8283. r_PAS_chr4_0795_subunit_degradation
   899 H2O + 899 ATP + PAS_chr4_0795_subunit => 899 H+ + 899 Phosphate + 16 L-Glutamine + 50 L-Glutamate + 899 ADP + 15 L-Methionine + 52 L-Serine + 58 L-Alanine + 36 L-Aspartate + 64 Glycine + 41 L-Asparagine + 25 L-Arginine + 10 L-Tryptophan + 20 L-Phenylalanine + 51 L-Lysine + 19 L-Tyrosine + 39 L-Threonine + 6 L-Cysteine + 55 L-Leucine + 9 L-Histidine + 50 L-Valine + 28 L-Proline + 49 L-Isoleucine  (cytoplasm)